A KEGG organism pathway
Organism: Brevibacillus sp. NSP2.1 (Prokaryotes > Bacteria > Bacilli > Brevibacillus)
The steps and any description are KEGG's general ones. This genome's genes are matched to them by orthology.
Only part of this genome's gene assignments is listed here.

Genes:
- M655_002645: acetyl-CoA C-acetyltransferase [K00626; EC 2.3.1.9]
- M655_016640: thiolase family protein [K00626; EC 2.3.1.9]
- M655_019190: acetyl-CoA C-acetyltransferase [K00626; EC 2.3.1.9]
- M655_017180: CoA transferase subunit A [K01034; EC 2.8.3.8, 2.8.3.9]
- wecB (M655_002605): UDP-N-acetylglucosamine 2-epimerase (non-hydrolysing) [K01791; EC 5.1.3.14]
- glnA (M655_004845): glutamine synthetase [K01915; EC 6.3.1.2]
- glnA (M655_012220): glutamine synthetase [K01915; EC 6.3.1.2]
- dnaA (M655_000780): chromosomal replication initiator protein [K02313]
- flgM (M655_003030): negative regulator of flagellin synthesis FlgM [K02398]
- motA (M655_022975): flagellar motor stator protein MotA [K02556]
- rpoN (M655_003470): RNA polymerase sigma-54 factor [K03092]
- M655_002200: methyl-accepting chemotaxis protein [K03406]
- M655_011715: chemotaxis protein CheA [K03407; EC 2.7.13.3]
- csrA (M655_003060): carbon storage regulator [K03563]
- M655_014280: D-alanyl-D-alanine carboxypeptidase family protein [K07260; EC 3.4.17.14]
- walK (M655_000980): two-component system, OmpR family, sensor histidine kinase VicK [K07652; EC 2.7.13.3]
- spo0A (M655_015940): two-component system, response regulator, stage 0 sporulation protein A [K07699]
- M655_007445: sensor histidine kinase [K07704; EC 2.7.13.3]
- M655_006195: tripartite tricarboxylate transporter TctB family protein [K07794]
- M655_012655: tripartite tricarboxylate transporter TctB family protein [K07794]
- M655_001870: TRAP transporter small permease [K11689]

This pathway is Two-component system - Brevibacillus sp. NSP2.1.
KEGG pathway brep02020
Class: Environmental Information Processing > Signal transduction
